One subsystem of v4.1.2 (JBiaggi/GECKO), a genome-scale metabolic model of Yarrowia lipolytica: 185 reactions and 49 genes (part 1 of 2).

reaction | equation | compartment | EC | gene rule | PMID
3-methyl-2-oxobutanoate decarboxylase | 0.88858 prot_Q6CA04 + 3-methyl-2-oxobutanoate + H+ -> CO2 + isobutyraldehyde | cytoplasm | 4.1.1.-, 4.1.1.1, 4.1.1.43, 4.1.1.74 | YALI0D06930g | 12902239
aldehyde dehydrogenase (isobutyl alcohol, NAD) | 0.00624241 prot_Q6CGX5 + H+ + isobutyraldehyde + NADH -> isobutanol + NAD | cytoplasm | 1.1.1.-, 1.1.1.1, 1.1.1.284 | YALI0A15147g | 12702265
aldehyde dehydrogenase (isobutyl alcohol, NAD) | 0.00625338 prot_Q6CGT5 + H+ + isobutyraldehyde + NADH -> isobutanol + NAD | cytoplasm | 1.1.1.-, 1.1.1.1, 1.1.1.284 | YALI0A16379g | 12702265
aldehyde dehydrogenase (isobutyl alcohol, NAD) | 0.00626569 prot_Q6C7T0 + H+ + isobutyraldehyde + NADH -> isobutanol + NAD | cytoplasm | 1.1.1.-, 1.1.1.1, 1.1.1.284 | YALI0D25630g | 12702265
aldehyde dehydrogenase (isobutyl alcohol, NAD) | 0.00633759 prot_Q6C6P0 + H+ + isobutyraldehyde + NADH -> isobutanol + NAD | cytoplasm | 1.1.1.-, 1.1.1.1, 1.1.1.284 | YALI0E07766g | 12702265
aldehyde dehydrogenase (isobutyl alcohol, NAD) | 0.00629725 prot_F2Z678 + H+ + isobutyraldehyde + NADH -> isobutanol + NAD | cytoplasm | 1.1.1.-, 1.1.1.1, 1.1.1.284 | YALI0E17787g | 12702265
aldehyde dehydrogenase (isobutyl alcohol, NAD) | 0.32533 prot_Q6C297 + H+ + isobutyraldehyde + NADH -> isobutanol + NAD | cytoplasm | 1.1.1.-, 1.1.1.1, 1.1.1.284 | YALI0F09603g | 12702265
3-methyl-2-oxobutanoate decarboxylase | 8.31187 prot_Q6C9L5 + 3-methyl-2-oxobutanoate + H+ -> CO2 + isobutyraldehyde | cytoplasm | 4.1.1.-, 4.1.1.1, 4.1.1.43, 4.1.1.74 | YALI0D10131g | 12902239
3-methyl-2-oxopentanoate decarboxylase | 1.50202 prot_Q6CA04 + (S)-3-methyl-2-oxopentanoate + H+ -> 2-methylbutanal + CO2 | cytoplasm | 4.1.1.-, 4.1.1.1, 4.1.1.43, 4.1.1.74 | YALI0D06930g | 12902239
aldehyde dehydrogenase (2-methylbutanol, NAD) | 0.00624241 prot_Q6CGX5 + 2-methylbutanal + H+ + NADH -> 2-methylbutanol + NAD | cytoplasm | 1.1.1.-, 1.1.1.1, 1.1.1.284 | YALI0A15147g | 12702265
aldehyde dehydrogenase (2-methylbutanol, NAD) | 0.00625338 prot_Q6CGT5 + 2-methylbutanal + H+ + NADH -> 2-methylbutanol + NAD | cytoplasm | 1.1.1.-, 1.1.1.1, 1.1.1.284 | YALI0A16379g | 12702265
aldehyde dehydrogenase (2-methylbutanol, NAD) | 0.00626569 prot_Q6C7T0 + 2-methylbutanal + H+ + NADH -> 2-methylbutanol + NAD | cytoplasm | 1.1.1.-, 1.1.1.1, 1.1.1.284 | YALI0D25630g | 12702265
aldehyde dehydrogenase (2-methylbutanol, NAD) | 0.00633759 prot_Q6C6P0 + 2-methylbutanal + H+ + NADH -> 2-methylbutanol + NAD | cytoplasm | 1.1.1.-, 1.1.1.1, 1.1.1.284 | YALI0E07766g | 12702265
aldehyde dehydrogenase (2-methylbutanol, NAD) | 0.00629725 prot_F2Z678 + 2-methylbutanal + H+ + NADH -> 2-methylbutanol + NAD | cytoplasm | 1.1.1.-, 1.1.1.1, 1.1.1.284 | YALI0E17787g | 12702265
aldehyde dehydrogenase (2-methylbutanol, NAD) | 0.32533 prot_Q6C297 + 2-methylbutanal + H+ + NADH -> 2-methylbutanol + NAD | cytoplasm | 1.1.1.-, 1.1.1.1, 1.1.1.284 | YALI0F09603g | 12702265
aldehyde dehydrogenase (2-methylbutanol, NADP) | 4.02918 prot_Q6CGV3 + 2-methylbutanal + H+ + NADPH -> 2-methylbutanol + NADP(+) | cytoplasm | 1.1.1.-, 1.1.1.2 | YALI0A15906g | 12210903, 12423374
aldehyde dehydrogenase (acetaldehyde, NADP) | 0.0616875 prot_Q6CD79 + acetaldehyde + H2O + NADP(+) -> acetate + 2 H+ + NADPH | cytoplasm | 1.2.1.4 | YALI0C03025g | 15256563
acetyl-CoA synthetase | 0.00213856 prot_Q6C2Q5 + acetate + ATP + CoA -> acetyl-CoA + AMP + diphosphate | cytoplasm | 6.2.1.1 | YALI0F05962g | 8910545
aldehyde dehydrogenase (acetaldehyde, NADP) | 0.0615799 prot_Q6C9V7 + acetaldehyde + H2O + NADP(+) -> acetate + 2 H+ + NADPH | cytoplasm | 1.2.1.4 | YALI0D07942g | 15256563
aldehyde dehydrogenase (acetaldehyde, NADP) | 0.0654201 prot_Q6C7J6 + acetaldehyde + H2O + NADP(+) -> acetate + 2 H+ + NADPH | cytoplasm | 1.2.1.4 | YALI0E00264g | 15256563
aldehyde dehydrogenase (acetaldehyde, NADP) | 0.0649028 prot_Q6C2W9 + acetaldehyde + H2O + NADP(+) -> acetate + 2 H+ + NADPH | cytoplasm | 1.2.1.4 | YALI0F04444g | 15256563
aldehyde dehydrogenase (indole-3-acetaldehyde, NADP) | 0.751805 prot_Q6CD79 + H2O + indol-3-ylacetaldehyde + NADP(+) -> 2 H+ + indole-3-acetate + NADPH | cytoplasm | 1.2.1.4 | YALI0C03025g | -
aldehyde dehydrogenase (indole-3-acetaldehyde, NADP) | 2.02604 prot_Q6C9V7 + H2O + indol-3-ylacetaldehyde + NADP(+) -> 2 H+ + indole-3-acetate + NADPH | cytoplasm | 1.2.1.4 | YALI0D07942g | -
aldehyde dehydrogenase (indole-3-acetaldehyde, NADP) | 4.28236 prot_Q6C7J6 + H2O + indol-3-ylacetaldehyde + NADP(+) -> 2 H+ + indole-3-acetate + NADPH | cytoplasm | 1.2.1.4 | YALI0E00264g | -
aldehyde dehydrogenase (indole-3-acetaldehyde, NADP) | 1.52999 prot_Q6C2W9 + H2O + indol-3-ylacetaldehyde + NADP(+) -> 2 H+ + indole-3-acetate + NADPH | cytoplasm | 1.2.1.4 | YALI0F04444g | -
aldehyde dehydrogenase (2-methylbutanol, NADP) | 0.553877 prot_Q6CFG7 + 2-methylbutanal + H+ + NADPH -> 2-methylbutanol + NADP(+) | cytoplasm | 1.1.1.-, 1.1.1.2 | YALI0B07117g | 12210903, 12423374
aldehyde dehydrogenase (2-methylbutanol, NADP) | 2.40745 prot_Q6CDR7 + 2-methylbutanal + H+ + NADPH -> 2-methylbutanol + NADP(+) | cytoplasm | 1.1.1.-, 1.1.1.2 | YALI0B21780g | 12210903, 12423374
aldehyde dehydrogenase (2-methylbutanol, NADP) | 0.0619524 prot_Q6CCI5 + 2-methylbutanal + H+ + NADPH -> 2-methylbutanol + NADP(+) | cytoplasm | 1.1.1.-, 1.1.1.2 | YALI0C09119g | 12210903, 12423374
aldehyde dehydrogenase (2-methylbutanol, NADP) | 2.22264 prot_Q6CC16 + 2-methylbutanal + H+ + NADPH -> 2-methylbutanol + NADP(+) | cytoplasm | 1.1.1.-, 1.1.1.2 | YALI0C13508g | 12210903, 12423374
aldehyde dehydrogenase (2-methylbutanol, NADP) | 4.00351 prot_Q6CAC3 + 2-methylbutanal + H+ + NADPH -> 2-methylbutanol + NADP(+) | cytoplasm | 1.1.1.-, 1.1.1.2 | YALI0D04092g | 12210903, 12423374
aldehyde dehydrogenase (2-methylbutanol, NADP) | 3.7028 prot_Q6C5G1 + 2-methylbutanal + H+ + NADPH -> 2-methylbutanol + NADP(+) | cytoplasm | 1.1.1.-, 1.1.1.2 | YALI0E18348g | 12210903, 12423374
aldehyde dehydrogenase (2-methylbutanol, NADP) | 0.297709 prot_Q6C2L0 + 2-methylbutanal + H+ + NADPH -> 2-methylbutanol + NADP(+) | cytoplasm | 1.1.1.-, 1.1.1.2 | YALI0F06974g | 12210903, 12423374
aldehyde dehydrogenase (2-methylbutanol, NADP) | 6.75742 prot_Q6C177 + 2-methylbutanal + H+ + NADPH -> 2-methylbutanol + NADP(+) | cytoplasm | 1.1.1.-, 1.1.1.2 | YALI0F18590g | 12210903, 12423374
3-methyl-2-oxopentanoate decarboxylase | 13.9445 prot_Q6C9L5 + (S)-3-methyl-2-oxopentanoate + H+ -> 2-methylbutanal + CO2 | cytoplasm | 4.1.1.-, 4.1.1.1, 4.1.1.43, 4.1.1.74 | YALI0D10131g | 12902239
4-methyl-2-oxopentanoate decarboxylase | 12.3127 prot_Q6C9L5 + 4-methyl-2-oxopentanoate + H+ -> 3-methylbutanal + CO2 | cytoplasm | 4.1.1.- | YALI0D10131g | 12902239
aldehyde dehydrogenase (isoamyl alcohol, NAD) | 0.00624241 prot_Q6CGX5 + 3-methylbutanal + H+ + NADH -> isoamylol + NAD | cytoplasm | 1.1.1.-, 1.1.1.1, 1.1.1.284 | YALI0A15147g | 12702265
aldehyde dehydrogenase (isoamyl alcohol, NAD) | 0.00625338 prot_Q6CGT5 + 3-methylbutanal + H+ + NADH -> isoamylol + NAD | cytoplasm | 1.1.1.-, 1.1.1.1, 1.1.1.284 | YALI0A16379g | 12702265
aldehyde dehydrogenase (isoamyl alcohol, NAD) | 0.00626569 prot_Q6C7T0 + 3-methylbutanal + H+ + NADH -> isoamylol + NAD | cytoplasm | 1.1.1.-, 1.1.1.1, 1.1.1.284 | YALI0D25630g | 12702265
aldehyde dehydrogenase (isoamyl alcohol, NAD) | 0.00633759 prot_Q6C6P0 + 3-methylbutanal + H+ + NADH -> isoamylol + NAD | cytoplasm | 1.1.1.-, 1.1.1.1, 1.1.1.284 | YALI0E07766g | 12702265
aldehyde dehydrogenase (isoamyl alcohol, NAD) | 0.00629725 prot_F2Z678 + 3-methylbutanal + H+ + NADH -> isoamylol + NAD | cytoplasm | 1.1.1.-, 1.1.1.1, 1.1.1.284 | YALI0E17787g | 12702265
aldehyde dehydrogenase (isoamyl alcohol, NAD) | 0.32533 prot_Q6C297 + 3-methylbutanal + H+ + NADH -> isoamylol + NAD | cytoplasm | 1.1.1.-, 1.1.1.1, 1.1.1.284 | YALI0F09603g | 12702265
acetyl-CoA synthetase nuclear | 0.00213856 prot_Q6C2Q5 [cytoplasm] + acetate [nucleus] + ATP [nucleus] + CoA [nucleus] -> acetyl-CoA [nucleus] + AMP [nucleus] + diphosphate [nucleus] | several | 6.2.1.1 | YALI0F05962g | 16857587
mitochondrial alcohol dehydrogenase | 0.00293571 prot_Q6CGX5 [cytoplasm] + acetaldehyde [mitochondrion] + H+ [mitochondrion] + NADH [mitochondrion] -> ethanol [mitochondrion] + NAD [mitochondrion] | several | 1.1.1.1 | YALI0A15147g | 12499363
mitochondrial alcohol dehydrogenase | 0.00294087 prot_Q6CGT5 [cytoplasm] + acetaldehyde [mitochondrion] + H+ [mitochondrion] + NADH [mitochondrion] -> ethanol [mitochondrion] + NAD [mitochondrion] | several | 1.1.1.1 | YALI0A16379g | 12499363
mitochondrial alcohol dehydrogenase | 0.00294667 prot_Q6C7T0 [cytoplasm] + acetaldehyde [mitochondrion] + H+ [mitochondrion] + NADH [mitochondrion] -> ethanol [mitochondrion] + NAD [mitochondrion] | several | 1.1.1.1 | YALI0D25630g | 12499363
mitochondrial alcohol dehydrogenase | 0.00298048 prot_Q6C6P0 [cytoplasm] + acetaldehyde [mitochondrion] + H+ [mitochondrion] + NADH [mitochondrion] -> ethanol [mitochondrion] + NAD [mitochondrion] | several | 1.1.1.1 | YALI0E07766g | 12499363
mitochondrial alcohol dehydrogenase | 0.00296151 prot_F2Z678 [cytoplasm] + acetaldehyde [mitochondrion] + H+ [mitochondrion] + NADH [mitochondrion] -> ethanol [mitochondrion] + NAD [mitochondrion] | several | 1.1.1.1 | YALI0E17787g | 12499363
aldehyde dehydrogenase (2-methylbutanol, NAD) | 0.00624241 prot_Q6CGX5 [cytoplasm] + 2-methylbutanal [mitochondrion] + H+ [mitochondrion] + NADH [mitochondrion] -> 2-methylbutanol [mitochondrion] + NAD [mitochondrion] | several | 1.1.1.1 | YALI0A15147g | 12499363
aldehyde dehydrogenase (2-methylbutanol, NAD) | 0.00625338 prot_Q6CGT5 [cytoplasm] + 2-methylbutanal [mitochondrion] + H+ [mitochondrion] + NADH [mitochondrion] -> 2-methylbutanol [mitochondrion] + NAD [mitochondrion] | several | 1.1.1.1 | YALI0A16379g | 12499363
aldehyde dehydrogenase (2-methylbutanol, NAD) | 0.00626569 prot_Q6C7T0 [cytoplasm] + 2-methylbutanal [mitochondrion] + H+ [mitochondrion] + NADH [mitochondrion] -> 2-methylbutanol [mitochondrion] + NAD [mitochondrion] | several | 1.1.1.1 | YALI0D25630g | 12499363
aldehyde dehydrogenase (2-methylbutanol, NAD) | 0.00633759 prot_Q6C6P0 [cytoplasm] + 2-methylbutanal [mitochondrion] + H+ [mitochondrion] + NADH [mitochondrion] -> 2-methylbutanol [mitochondrion] + NAD [mitochondrion] | several | 1.1.1.1 | YALI0E07766g | 12499363
aldehyde dehydrogenase (2-methylbutanol, NAD) | 0.00629725 prot_F2Z678 [cytoplasm] + 2-methylbutanal [mitochondrion] + H+ [mitochondrion] + NADH [mitochondrion] -> 2-methylbutanol [mitochondrion] + NAD [mitochondrion] | several | 1.1.1.1 | YALI0E17787g | 12499363
aldehyde dehydrogenase (2-phenylethanol, NAD) | 0.00624241 prot_Q6CGX5 + H+ + NADH + phenylacetaldehyde -> 2-phenylethanol + NAD | cytoplasm | 1.1.1.-, 1.1.1.1, 1.1.1.284 | YALI0A15147g | 12702265
aldehyde dehydrogenase (2-phenylethanol, NAD) | 0.00625338 prot_Q6CGT5 + H+ + NADH + phenylacetaldehyde -> 2-phenylethanol + NAD | cytoplasm | 1.1.1.-, 1.1.1.1, 1.1.1.284 | YALI0A16379g | 12702265
aldehyde dehydrogenase (2-phenylethanol, NAD) | 0.00626569 prot_Q6C7T0 + H+ + NADH + phenylacetaldehyde -> 2-phenylethanol + NAD | cytoplasm | 1.1.1.-, 1.1.1.1, 1.1.1.284 | YALI0D25630g | 12702265
aldehyde dehydrogenase (2-phenylethanol, NAD) | 0.00633759 prot_Q6C6P0 + H+ + NADH + phenylacetaldehyde -> 2-phenylethanol + NAD | cytoplasm | 1.1.1.-, 1.1.1.1, 1.1.1.284 | YALI0E07766g | 12702265
aldehyde dehydrogenase (2-phenylethanol, NAD) | 0.00629725 prot_F2Z678 + H+ + NADH + phenylacetaldehyde -> 2-phenylethanol + NAD | cytoplasm | 1.1.1.-, 1.1.1.1, 1.1.1.284 | YALI0E17787g | 12702265
aldehyde dehydrogenase (2-phenylethanol, NAD) | 0.32533 prot_Q6C297 + H+ + NADH + phenylacetaldehyde -> 2-phenylethanol + NAD | cytoplasm | 1.1.1.-, 1.1.1.1, 1.1.1.284 | YALI0F09603g | 12702265
aldehyde dehydrogenase (2-phenylethanol, NAD) | 0.00624241 prot_Q6CGX5 [cytoplasm] + H+ [mitochondrion] + NADH [mitochondrion] + phenylacetaldehyde [mitochondrion] -> 2-phenylethanol [mitochondrion] + NAD [mitochondrion] | several | 1.1.1.1 | YALI0A15147g | 12499363
aldehyde dehydrogenase (2-phenylethanol, NAD) | 0.00625338 prot_Q6CGT5 [cytoplasm] + H+ [mitochondrion] + NADH [mitochondrion] + phenylacetaldehyde [mitochondrion] -> 2-phenylethanol [mitochondrion] + NAD [mitochondrion] | several | 1.1.1.1 | YALI0A16379g | 12499363
aldehyde dehydrogenase (2-phenylethanol, NAD) | 0.00626569 prot_Q6C7T0 [cytoplasm] + H+ [mitochondrion] + NADH [mitochondrion] + phenylacetaldehyde [mitochondrion] -> 2-phenylethanol [mitochondrion] + NAD [mitochondrion] | several | 1.1.1.1 | YALI0D25630g | 12499363
aldehyde dehydrogenase (2-phenylethanol, NAD) | 0.00633759 prot_Q6C6P0 [cytoplasm] + H+ [mitochondrion] + NADH [mitochondrion] + phenylacetaldehyde [mitochondrion] -> 2-phenylethanol [mitochondrion] + NAD [mitochondrion] | several | 1.1.1.1 | YALI0E07766g | 12499363
aldehyde dehydrogenase (2-phenylethanol, NAD) | 0.00629725 prot_F2Z678 [cytoplasm] + H+ [mitochondrion] + NADH [mitochondrion] + phenylacetaldehyde [mitochondrion] -> 2-phenylethanol [mitochondrion] + NAD [mitochondrion] | several | 1.1.1.1 | YALI0E17787g | 12499363
aldehyde dehydrogenase (3-aminopropanal, NAD) | 0.551417 prot_Q6CD79 + 3-aminopropanal + H2O + NAD -> beta-alanine + 2 H+ + NADH | cytoplasm | 1.2.1.3 | YALI0C03025g | 12586697
aldehyde dehydrogenase (3-aminopropanal, NAD) | 1.71933 prot_Q6C9V7 + 3-aminopropanal + H2O + NAD -> beta-alanine + 2 H+ + NADH | cytoplasm | 1.2.1.3 | YALI0D07942g | 12586697
aldehyde dehydrogenase (3-aminopropanal, NAD) | 6.35378 prot_Q6C7J6 + 3-aminopropanal + H2O + NAD -> beta-alanine + 2 H+ + NADH | cytoplasm | 1.2.1.3 | YALI0E00264g | 12586697
aldehyde dehydrogenase (3-aminopropanal, NAD) | 1.18082 prot_Q6C2W9 + 3-aminopropanal + H2O + NAD -> beta-alanine + 2 H+ + NADH | cytoplasm | 1.2.1.3 | YALI0F04444g | 12586697
aldehyde dehydrogenase (acetylaldehyde, NAD) | 0.0616875 prot_Q6CD79 [cytoplasm] + acetaldehyde [mitochondrion] + H2O [mitochondrion] + NAD [mitochondrion] -> acetate [mitochondrion] + 2 H+ [mitochondrion] + NADH [mitochondrion] | several | 1.2.1.5 | YALI0C03025g | 15256563
acetyl-CoA synthetase | 0.00213856 prot_Q6C2Q5 [cytoplasm] + acetate [mitochondrion] + ATP [mitochondrion] + CoA [mitochondrion] -> acetyl-CoA [mitochondrion] + AMP [mitochondrion] + diphosphate [mitochondrion] | several | 6.2.1.1 | YALI0F05962g | -
aldehyde dehydrogenase (acetylaldehyde, NAD) | 0.0615799 prot_Q6C9V7 [cytoplasm] + acetaldehyde [mitochondrion] + H2O [mitochondrion] + NAD [mitochondrion] -> acetate [mitochondrion] + 2 H+ [mitochondrion] + NADH [mitochondrion] | several | 1.2.1.5 | YALI0D07942g | 15256563
aldehyde dehydrogenase (acetylaldehyde, NAD) | 0.0654201 prot_Q6C7J6 [cytoplasm] + acetaldehyde [mitochondrion] + H2O [mitochondrion] + NAD [mitochondrion] -> acetate [mitochondrion] + 2 H+ [mitochondrion] + NADH [mitochondrion] | several | 1.2.1.5 | YALI0E00264g | 15256563
aldehyde dehydrogenase (acetylaldehyde, NAD) | 0.0649028 prot_Q6C2W9 [cytoplasm] + acetaldehyde [mitochondrion] + H2O [mitochondrion] + NAD [mitochondrion] -> acetate [mitochondrion] + 2 H+ [mitochondrion] + NADH [mitochondrion] | several | 1.2.1.5 | YALI0F04444g | 15256563
aldehyde dehydrogenase (acetylaldehyde, NADP) | 0.0616875 prot_Q6CD79 [cytoplasm] + acetaldehyde [mitochondrion] + H2O [mitochondrion] + NADP(+) [mitochondrion] -> acetate [mitochondrion] + 2 H+ [mitochondrion] + NADPH [mitochondrion] | several | 1.2.1.5 | YALI0C03025g | 15256563
aldehyde dehydrogenase (acetylaldehyde, NADP) | 0.0615799 prot_Q6C9V7 [cytoplasm] + acetaldehyde [mitochondrion] + H2O [mitochondrion] + NADP(+) [mitochondrion] -> acetate [mitochondrion] + 2 H+ [mitochondrion] + NADPH [mitochondrion] | several | 1.2.1.5 | YALI0D07942g | 15256563
aldehyde dehydrogenase (acetylaldehyde, NADP) | 0.0654201 prot_Q6C7J6 [cytoplasm] + acetaldehyde [mitochondrion] + H2O [mitochondrion] + NADP(+) [mitochondrion] -> acetate [mitochondrion] + 2 H+ [mitochondrion] + NADPH [mitochondrion] | several | 1.2.1.5 | YALI0E00264g | 15256563
aldehyde dehydrogenase (acetylaldehyde, NADP) | 0.0649028 prot_Q6C2W9 [cytoplasm] + acetaldehyde [mitochondrion] + H2O [mitochondrion] + NADP(+) [mitochondrion] -> acetate [mitochondrion] + 2 H+ [mitochondrion] + NADPH [mitochondrion] | several | 1.2.1.5 | YALI0F04444g | 15256563
aldehyde dehydrogenase (indole-3-acetaldehyde, NAD) | 0.751805 prot_Q6CD79 [cytoplasm] + H2O [mitochondrion] + indol-3-ylacetaldehyde [mitochondrion] + NAD [mitochondrion] -> 2 H+ [mitochondrion] + indole-3-acetate [mitochondrion] + NADH [mitochondrion] | several | 1.2.1.5 | YALI0C03025g | -
aldehyde dehydrogenase (indole-3-acetaldehyde, NAD) | 2.02604 prot_Q6C9V7 [cytoplasm] + H2O [mitochondrion] + indol-3-ylacetaldehyde [mitochondrion] + NAD [mitochondrion] -> 2 H+ [mitochondrion] + indole-3-acetate [mitochondrion] + NADH [mitochondrion] | several | 1.2.1.5 | YALI0D07942g | -
aldehyde dehydrogenase (indole-3-acetaldehyde, NAD) | 4.28236 prot_Q6C7J6 [cytoplasm] + H2O [mitochondrion] + indol-3-ylacetaldehyde [mitochondrion] + NAD [mitochondrion] -> 2 H+ [mitochondrion] + indole-3-acetate [mitochondrion] + NADH [mitochondrion] | several | 1.2.1.5 | YALI0E00264g | -
aldehyde dehydrogenase (indole-3-acetaldehyde, NAD) | 1.52999 prot_Q6C2W9 [cytoplasm] + H2O [mitochondrion] + indol-3-ylacetaldehyde [mitochondrion] + NAD [mitochondrion] -> 2 H+ [mitochondrion] + indole-3-acetate [mitochondrion] + NADH [mitochondrion] | several | 1.2.1.5 | YALI0F04444g | -
aldehyde dehydrogenase (indole-3-acetaldehyde, NADP) | 0.751805 prot_Q6CD79 [cytoplasm] + H2O [mitochondrion] + indol-3-ylacetaldehyde [mitochondrion] + NADP(+) [mitochondrion] -> 2 H+ [mitochondrion] + indole-3-acetate [mitochondrion] + NADPH [mitochondrion] | several | 1.2.1.5 | YALI0C03025g | 9675847
aldehyde dehydrogenase (indole-3-acetaldehyde, NADP) | 2.02604 prot_Q6C9V7 [cytoplasm] + H2O [mitochondrion] + indol-3-ylacetaldehyde [mitochondrion] + NADP(+) [mitochondrion] -> 2 H+ [mitochondrion] + indole-3-acetate [mitochondrion] + NADPH [mitochondrion] | several | 1.2.1.5 | YALI0D07942g | 9675847
aldehyde dehydrogenase (indole-3-acetaldehyde, NADP) | 4.28236 prot_Q6C7J6 [cytoplasm] + H2O [mitochondrion] + indol-3-ylacetaldehyde [mitochondrion] + NADP(+) [mitochondrion] -> 2 H+ [mitochondrion] + indole-3-acetate [mitochondrion] + NADPH [mitochondrion] | several | 1.2.1.5 | YALI0E00264g | 9675847
aldehyde dehydrogenase (indole-3-acetaldehyde, NADP) | 1.52999 prot_Q6C2W9 [cytoplasm] + H2O [mitochondrion] + indol-3-ylacetaldehyde [mitochondrion] + NADP(+) [mitochondrion] -> 2 H+ [mitochondrion] + indole-3-acetate [mitochondrion] + NADPH [mitochondrion] | several | 1.2.1.5 | YALI0F04444g | 9675847
aldehyde dehydrogenase (isoamyl alcohol, NAD) | 0.00624241 prot_Q6CGX5 [cytoplasm] + 3-methylbutanal [mitochondrion] + H+ [mitochondrion] + NADH [mitochondrion] -> isoamylol [mitochondrion] + NAD [mitochondrion] | several | 1.1.1.1 | YALI0A15147g | 12499363
aldehyde dehydrogenase (isoamyl alcohol, NAD) | 0.00625338 prot_Q6CGT5 [cytoplasm] + 3-methylbutanal [mitochondrion] + H+ [mitochondrion] + NADH [mitochondrion] -> isoamylol [mitochondrion] + NAD [mitochondrion] | several | 1.1.1.1 | YALI0A16379g | 12499363
aldehyde dehydrogenase (isoamyl alcohol, NAD) | 0.00626569 prot_Q6C7T0 [cytoplasm] + 3-methylbutanal [mitochondrion] + H+ [mitochondrion] + NADH [mitochondrion] -> isoamylol [mitochondrion] + NAD [mitochondrion] | several | 1.1.1.1 | YALI0D25630g | 12499363
aldehyde dehydrogenase (isoamyl alcohol, NAD) | 0.00633759 prot_Q6C6P0 [cytoplasm] + 3-methylbutanal [mitochondrion] + H+ [mitochondrion] + NADH [mitochondrion] -> isoamylol [mitochondrion] + NAD [mitochondrion] | several | 1.1.1.1 | YALI0E07766g | 12499363
aldehyde dehydrogenase (isoamyl alcohol, NAD) | 0.00629725 prot_F2Z678 [cytoplasm] + 3-methylbutanal [mitochondrion] + H+ [mitochondrion] + NADH [mitochondrion] -> isoamylol [mitochondrion] + NAD [mitochondrion] | several | 1.1.1.1 | YALI0E17787g | 12499363
aldehyde dehydrogenase (isobutyl alcohol, NAD) | 0.00624241 prot_Q6CGX5 [cytoplasm] + H+ [mitochondrion] + isobutyraldehyde [mitochondrion] + NADH [mitochondrion] -> isobutanol [mitochondrion] + NAD [mitochondrion] | several | 1.1.1.1 | YALI0A15147g | 12499363
aldehyde dehydrogenase (isobutyl alcohol, NAD) | 0.00625338 prot_Q6CGT5 [cytoplasm] + H+ [mitochondrion] + isobutyraldehyde [mitochondrion] + NADH [mitochondrion] -> isobutanol [mitochondrion] + NAD [mitochondrion] | several | 1.1.1.1 | YALI0A16379g | 12499363

Subsystem: Gluconeogenesis